One subsystem of Pseudomonas_aeruginosa_W16407_SEED_model (liaochen1988/Source_code_for_Pseudomonas_Metabolomics_Paper), a genome-scale metabolic model of Pseudomonas aeruginosa: 39 reactions and 38 genes.
The model file names no subsystems; reactions are grouped by the subsystem or pathway that their identifiers have in BiGG, VMH, KEGG or MetaCyc, so a group may be only a fragment of its pathway.

reaction | equation | compartment | EC | gene rule | PMID
ATP:CMP phosphotransferase | ATP + CMP + H+ <=> ADP + CDP | cytosol_0 | 2.7.4.14, 2.7.4.25 | fig|287.6633.peg.2026 | -
2'-Deoxycytidine diphosphate:oxidized-thioredoxin 2'-oxidoreductase | CDP + trdrd => H2O + dCDP + trdox | cytosol_0 | 1.17.4.1 | fig|287.6633.peg.4452 or fig|287.6633.peg.4451 | -
ATP dCDP phosphotransferase | ATP + dCDP <=> ADP + dCTP | cytosol_0 | 2.7.4.6 | fig|287.6633.peg.1273 | -
dCTP aminohydrolase | H2O + H+ + dCTP => NH3 + dUTP | cytosol_0 | 3.5.4.13 | fig|287.6633.peg.1681 | -
ATP dUDP phosphotransferase | ATP + dUDP <=> ADP + dUTP | cytosol_0 | 2.7.4.6 | fig|287.6633.peg.1273 | -
dUTP nucleotidohydrolase | H2O + dUTP => PPi + 2 H+ + dUMP | cytosol_0 | 3.6.1.19, 3.6.1.23 | fig|287.6633.peg.6200 or fig|287.6633.peg.3600 | -
ATP dUMP phosphotransferase | ATP + H+ + dUMP <=> ADP + dUDP | cytosol_0 | 2.7.4.4, 2.7.4.9 | fig|287.6633.peg.1432 or fig|287.6633.peg.6215 | -
5,10-Methylenetetrahydrofolate:dUMP C-methyltransferase | 5-10-Methylenetetrahydrofolate + dUMP => dTMP + Dihydrofolate | cytosol_0 | 2.1.1.45 | fig|287.6633.peg.363 | -
ATP:dTMP phosphotransferase | ATP + H+ + dTMP <=> ADP + dTDP | cytosol_0 | 2.7.4.12, 2.7.4.13, 2.7.4.9 | fig|287.6633.peg.2238 | -
ATP dTDP phosphotransferase | ATP + dTDP <=> ADP + TTP | cytosol_0 | 2.7.4.6 | fig|287.6633.peg.1273 | -
ATP dCMP phosphotransferase | ATP + H+ + dCMP <=> ADP + dCDP | cytosol_0 | 2.7.4.14, 2.7.4.25 | fig|287.6633.peg.2026 | -
NADPH oxidized thioredoxin oxidoreductase | NADPH + H+ + trdox <=> NADP + trdrd | cytosol_0 | 1.6.4.5, 1.8.1.9 | fig|287.6633.peg.4780 or fig|287.6633.peg.2773 or fig|287.6633.peg.825 | -
2 Deoxyuridine 5 triphosphate oxydized thioredoxin 2 oxidoreductase | CTP + trdrd => H2O + dCTP + trdox | cytosol_0 | 1.17.4.2 | fig|287.6633.peg.3641 | -
2 Deoxyuridine 5 triphosphate oxydized thioredoxin 2 oxidoreductase | UTP + trdrd => H2O + dUTP + trdox | cytosol_0 | 1.17.4.2 | fig|287.6633.peg.3641 | -
2 Deoxyuridine 5 diphosphate oxidized thioredoxin 2 oxidoreductase | UDP + trdrd => H2O + dUDP + trdox | cytosol_0 | 1.17.4.1 | fig|287.6633.peg.4452 or fig|287.6633.peg.4451 | -
ATP CDP phosphotransferase | ATP + CDP <=> ADP + CTP | cytosol_0 | 2.7.4.6 | fig|287.6633.peg.1273 | -
UTP:ammonia ligase(ADP-forming) | ATP + NH3 + UTP <=> ADP + Phosphate + CTP + 2 H+ | cytosol_0 | 6.3.4.2 | fig|287.6633.peg.1450 or fig|287.6633.peg.1633 | -
CTP aminohydrolase | H2O + CTP + H+ => NH3 + UTP | cytosol_0 | 3.5.4.13 | fig|287.6633.peg.1681 | -
UTP L glutamine amido ligase ADP forming | H2O + ATP + L-Glutamine + UTP => ADP + Phosphate + L-Glutamate + CTP + 2 H+ | cytosol_0 | 6.3.4.2 | fig|287.6633.peg.1450 or fig|287.6633.peg.1633 | -
ATP UDP phosphotransferase | ATP + UDP <=> ADP + UTP | cytosol_0 | 2.7.4.6 | fig|287.6633.peg.1273 | -
Cytosine aminohydrolase | H2O + H+ + Cytosine => NH3 + Uracil | cytosol_0 | 3.5.4.1 | fig|287.6633.peg.463 | -
UMP diphosphate phospho alpha D ribosyltransferase | Uracil + PRPP => PPi + H+ + UMP | cytosol_0 | 2.4.2.9 | fig|287.6633.peg.427 and fig|287.6633.peg.5441 | -
ATP UMP phosphotransferase | ATP + H+ + UMP <=> ADP + UDP | cytosol_0 | 2.7.4.14, 2.7.4.22, 2.7.4.4 | fig|287.6633.peg.1432 or fig|287.6633.peg.1400 or fig|287.6633.peg.6215 | -
(S)-Dihydroorotate amidohydrolase | H2O + S-Dihydroorotate <=> H+ + N-Carbamoyl-L-aspartate | cytosol_0 | 3.5.2.3 | (fig|287.6633.peg.6483 or fig|287.6633.peg.1631 or fig|287.6633.peg.425) or fig|287.6633.peg.5922 | -
ITP:cytidine 5'-phosphotransferase | ITP + Cytidine <=> CMP + H+ + IDP | cytosol_0 | 2.7.1.48 | fig|287.6633.peg.2026 | -
thymidine phosphate deoxy alpha D ribosyltransferase | Phosphate + Thymidine <=> Thymine + deoxyribose-1-phosphate | cytosol_0 | 2.4.2.2, 2.4.2.4 | fig|287.6633.peg.5207 | -
5-Methylcytosine aminohydrolase | H2O + H+ + 5-Methylcytosine => NH3 + Thymine | cytosol_0 | 3.5.4.1 | fig|287.6633.peg.463 | -
P1 P4 bis5 uridyl tetraphosphate uridylohydrolase | H2O + UppppU => UTP + H+ + UMP | cytosol_0 | 3.6.1.17 | fig|287.6633.peg.697 or fig|287.6633.peg.1883 or fig|287.6633.peg.4293 | -
hydrogen carbonate L glutamine amido ligase ADP forming carbamate phosphorylating | H2O + 2 ATP + L-Glutamine + H2CO3 => 2 ADP + Phosphate + L-Glutamate + 2 H+ + Carbamoylphosphate | cytosol_0 | 6.3.5.5 | fig|287.6633.peg.5569 and fig|287.6633.peg.5571 | -
Carbamoyl-phosphate:L-aspartate carbamoyltransferase | L-Aspartate + Carbamoylphosphate => Phosphate + H+ + N-Carbamoyl-L-aspartate | cytosol_0 | 2.1.3.2 | fig|287.6633.peg.426 | -
Deoxycytidine aminohydrolase | H2O + H+ + Deoxycytidine => NH3 + Deoxyuridine | cytosol_0 | 3.5.4.14, 3.5.4.5 | fig|287.6633.peg.3780 | -
5,6-Dihydrouracil amidohydrolase | H2O + Hydrouracil => H+ + 3-Ureidopropanoate | cytosol_0 | 3.5.2.2 | fig|287.6633.peg.468 | -
N-Carbamoyl-beta-alanine amidohydrolase | H2O + 2 H+ + 3-Ureidopropanoate => CO2 + NH3 + beta-Alanine | cytosol_0 | 3.5.1.6 | fig|287.6633.peg.473 | -
Cytidine aminohydrolase | H2O + H+ + Cytidine => NH3 + Uridine | cytosol_0 | 3.5.4.5 | fig|287.6633.peg.3780 | -
5,6-Dihydrothymine amidohydrolase | H2O + Dihydrothymine => H+ + 3-Ureidoisobutyrate | cytosol_0 | 3.5.2.2 | fig|287.6633.peg.468 | -
3-Ureidoisobutyrate amidohydrolase | H2O + 2 H+ + 3-Ureidoisobutyrate => CO2 + NH3 + 3-Aminoisobutanoate | cytosol_0 | 3.5.1.6 | fig|287.6633.peg.473 | -
S dihydroorotate NAD oxidoreductase | NAD + S-Dihydroorotate => Orotate + NADH + H+ | cytosol_0 | 1.3.1.14, 1.3.3.2 | unknown gene | -
Orotidine 5 phosphate diphosphate phospho alpha D ribosyl transferase | PRPP + Orotate => PPi + H+ + Orotidylic acid | cytosol_0 | 2.4.2.10 | fig|287.6633.peg.6210 or fig|287.6633.peg.2082 | -
orotidine 5 phosphate carboxy lyase UMP forming | H+ + Orotidylic acid => CO2 + UMP | cytosol_0 | 4.1.1.23 | fig|287.6633.peg.2328 | -

Subsystem: Pyrimidine metabolism